Pathway: Fatty acid metabolism - Sphingobium phenoxybenzoativorans
KEGG pathway spph01212
Organism: Sphingobium phenoxybenzoativorans (Prokaryotes > Bacteria > Alphaproteobacteria > Sphingobium)
Projected from a reference pathway through KEGG orthologs, so not all of it need apply to this organism.
Only part of this genome's gene assignments is listed here.
Class: Pathway map

Fatty acid biosynthesis, elongation (module M00083, complete in this genome):
1) Acetyl-[acyl-carrier protein] + Malonyl-[acyl-carrier protein] => Acetoacetyl-[acp]. Acetyl-[acyl-carrier protein] + Malonyl-[acyl-carrier protein] <=> Acetoacetyl-[acp] + CO2 + Acyl-carrier protein (R04355, EC 2.3.1.179). Catalysed by 3-oxoacyl-[acyl-carrier-protein] synthase II: fabF (KFK14_09030).
2) Acetoacetyl-[acp] => (3R)-3-Hydroxybutanoyl-[acyl-carrier protein]. (3R)-3-Hydroxybutanoyl-[acyl-carrier protein] + NADP+ <=> Acetoacetyl-[acp] + NADPH + H+ (R04533, EC 1.1.1.100). Catalysed by 3-oxoacyl-[acyl-carrier protein] reductase: KFK14_04455, KFK14_04815, KFK14_04830, KFK14_06345, KFK14_08120, KFK14_08155, KFK14_08200, KFK14_08255, KFK14_08885, KFK14_08890, fabG (KFK14_09020), KFK14_18870.
3) (3R)-3-Hydroxybutanoyl-[acyl-carrier protein] => But-2-enoyl-[acyl-carrier protein]. (3R)-3-Hydroxybutanoyl-[acyl-carrier protein] <=> But-2-enoyl-[acyl-carrier protein] + H2O (R04428, EC 4.2.1.59). Catalysed by 3-hydroxyacyl-[acyl-carrier-protein] dehydratase: fabZ (KFK14_13520).
4) But-2-enoyl-[acyl-carrier protein] => Butyryl-[acp]. Butyryl-[acp] + NAD+ <=> But-2-enoyl-[acyl-carrier protein] + NADH + H+ (R04429, EC 1.3.1.9). Catalysed by enoyl-[acyl-carrier protein] reductase I: fabI (KFK14_17220); enoyl-[acyl-carrier protein] reductase II: KFK14_03125. Alternatively: Butyryl-[acp] + NADP+ <=> But-2-enoyl-[acyl-carrier protein] + NADPH + H+ (R04430, EC 1.3.1.10). Catalysed by enoyl-[acyl-carrier protein] reductase I: fabI.
5) Butyryl-[acp] + Malonyl-[acyl-carrier protein] => 3-Oxohexanoyl-[acp]. Butyryl-[acp] + Malonyl-[acyl-carrier protein] <=> 3-Oxohexanoyl-[acp] + CO2 + Acyl-carrier protein (R04952, EC 2.3.1.179). Catalysed by 3-oxoacyl-[acyl-carrier-protein] synthase II: fabF.
6) 3-Oxohexanoyl-[acp] => (3R)-3-Hydroxyhexanoyl-[acyl-carrier protein]. (3R)-3-Hydroxyhexanoyl-[acyl-carrier protein] + NADP+ <=> 3-Oxohexanoyl-[acp] + NADPH + H+ (R04953, EC 1.1.1.100). Catalysed by 3-oxoacyl-[acyl-carrier protein] reductase: KFK14_04455, KFK14_04815, KFK14_04830, KFK14_06345, KFK14_08120, KFK14_08155, KFK14_08200, KFK14_08255, KFK14_08885, KFK14_08890, fabG, KFK14_18870.
7) (3R)-3-Hydroxyhexanoyl-[acyl-carrier protein] => trans-Hex-2-enoyl-[acp]. (3R)-3-Hydroxyhexanoyl-[acyl-carrier protein] <=> trans-Hex-2-enoyl-[acp] + H2O (R04954, EC 4.2.1.59). Catalysed by 3-hydroxyacyl-[acyl-carrier-protein] dehydratase: fabZ.
8) trans-Hex-2-enoyl-[acp] => Hexanoyl-[acp]. Hexanoyl-[acp] + NAD+ <=> trans-Hex-2-enoyl-[acp] + NADH + H+ (R04955, EC 1.3.1.9). Catalysed by enoyl-[acyl-carrier protein] reductase I: fabI; enoyl-[acyl-carrier protein] reductase II: KFK14_03125. Alternatively: Hexanoyl-[acp] + NADP+ <=> trans-Hex-2-enoyl-[acp] + NADPH + H+ (R04956, EC 1.3.1.10). Catalysed by enoyl-[acyl-carrier protein] reductase I: fabI.
9) Hexanoyl-[acp] + Malonyl-[acyl-carrier protein] => 3-Oxooctanoyl-[acp]. Hexanoyl-[acp] + Malonyl-[acyl-carrier protein] <=> 3-Oxooctanoyl-[acp] + CO2 + Acyl-carrier protein (R04957, EC 2.3.1.179). Catalysed by 3-oxoacyl-[acyl-carrier-protein] synthase II: fabF.
10) 3-Oxooctanoyl-[acp] => (3R)-3-Hydroxyoctanoyl-[acyl-carrier protein]. (3R)-3-Hydroxyoctanoyl-[acyl-carrier protein] + NADP+ <=> 3-Oxooctanoyl-[acp] + NADPH + H+ (R04536, EC 1.1.1.100). Catalysed by 3-oxoacyl-[acyl-carrier protein] reductase: KFK14_04455, KFK14_04815, KFK14_04830, KFK14_06345, KFK14_08120, KFK14_08155, KFK14_08200, KFK14_08255, KFK14_08885, KFK14_08890, fabG, KFK14_18870.
11) (3R)-3-Hydroxyoctanoyl-[acyl-carrier protein] => trans-Oct-2-enoyl-[acp]. (3R)-3-Hydroxyoctanoyl-[acyl-carrier protein] <=> trans-Oct-2-enoyl-[acp] + H2O (R04537, EC 4.2.1.59). Catalysed by 3-hydroxyacyl-[acyl-carrier-protein] dehydratase: fabZ.
12) trans-Oct-2-enoyl-[acp] => Octanoyl-[acp]. Octanoyl-[acp] + NAD+ <=> trans-Oct-2-enoyl-[acp] + NADH + H+ (R04958, EC 1.3.1.9). Catalysed by enoyl-[acyl-carrier protein] reductase I: fabI; enoyl-[acyl-carrier protein] reductase II: KFK14_03125. Alternatively: Octanoyl-[acp] + NADP+ <=> trans-Oct-2-enoyl-[acp] + NADPH + H+ (R04959, EC 1.3.1.10). Catalysed by enoyl-[acyl-carrier protein] reductase I: fabI.
13) Octanoyl-[acp] + Malonyl-[acyl-carrier protein] => 3-Oxodecanoyl-[acp]. Octanoyl-[acp] + Malonyl-[acyl-carrier protein] <=> 3-Oxodecanoyl-[acp] + CO2 + Acyl-carrier protein (R04960, EC 2.3.1.179). Catalysed by 3-oxoacyl-[acyl-carrier-protein] synthase II: fabF.
14) 3-Oxodecanoyl-[acp] => (3R)-3-Hydroxydecanoyl-[acyl-carrier protein]. (3R)-3-Hydroxydecanoyl-[acyl-carrier protein] + NADP+ <=> 3-Oxodecanoyl-[acp] + NADPH (R04534, EC 1.1.1.100). Catalysed by 3-oxoacyl-[acyl-carrier protein] reductase: KFK14_04455, KFK14_04815, KFK14_04830, KFK14_06345, KFK14_08120, KFK14_08155, KFK14_08200, KFK14_08255, KFK14_08885, KFK14_08890, fabG, KFK14_18870.
15) (3R)-3-Hydroxydecanoyl-[acyl-carrier protein] => trans-Dec-2-enoyl-[acp]. (3R)-3-Hydroxydecanoyl-[acyl-carrier protein] <=> trans-Dec-2-enoyl-[acp] + H2O (R04535, EC 4.2.1.59). Catalysed by 3-hydroxyacyl-[acyl-carrier-protein] dehydratase: fabZ.
16) trans-Dec-2-enoyl-[acp] => Decanoyl-[acp]. Decanoyl-[acp] + NAD+ <=> trans-Dec-2-enoyl-[acp] + NADH + H+ (R04961, EC 1.3.1.9). Catalysed by enoyl-[acyl-carrier protein] reductase I: fabI; enoyl-[acyl-carrier protein] reductase II: KFK14_03125. Alternatively: Decanoyl-[acp] + NADP+ <=> trans-Dec-2-enoyl-[acp] + NADPH + H+ (R04962, EC 1.3.1.10). Catalysed by enoyl-[acyl-carrier protein] reductase I: fabI.
17) Decanoyl-[acp] + Malonyl-[acyl-carrier protein] => 3-Oxododecanoyl-[acp]. Decanoyl-[acp] + Malonyl-[acyl-carrier protein] <=> 3-Oxododecanoyl-[acp] + CO2 + Acyl-carrier protein (R04963, EC 2.3.1.179). Catalysed by 3-oxoacyl-[acyl-carrier-protein] synthase II: fabF.
18) 3-Oxododecanoyl-[acp] => (3R)-3-Hydroxydodecanoyl-[acyl-carrier protein]. (3R)-3-Hydroxydodecanoyl-[acyl-carrier protein] + NADP+ <=> 3-Oxododecanoyl-[acp] + NADPH + H+ (R04964, EC 1.1.1.100). Catalysed by 3-oxoacyl-[acyl-carrier protein] reductase: KFK14_04455, KFK14_04815, KFK14_04830, KFK14_06345, KFK14_08120, KFK14_08155, KFK14_08200, KFK14_08255, KFK14_08885, KFK14_08890, fabG, KFK14_18870.
19) (3R)-3-Hydroxydodecanoyl-[acyl-carrier protein] => trans-Dodec-2-enoyl-[acp]. (3R)-3-Hydroxydodecanoyl-[acyl-carrier protein] <=> trans-Dodec-2-enoyl-[acp] + H2O (R04965, EC 4.2.1.59). Catalysed by 3-hydroxyacyl-[acyl-carrier-protein] dehydratase: fabZ.
20) trans-Dodec-2-enoyl-[acp] => Dodecanoyl-[acyl-carrier protein]. Dodecanoyl-[acyl-carrier protein] + NAD+ <=> trans-Dodec-2-enoyl-[acp] + NADH + H+ (R04724, EC 1.3.1.9). Catalysed by enoyl-[acyl-carrier protein] reductase I: fabI; enoyl-[acyl-carrier protein] reductase II: KFK14_03125. Alternatively: Dodecanoyl-[acyl-carrier protein] + NADP+ <=> trans-Dodec-2-enoyl-[acp] + NADPH + H+ (R04725, EC 1.3.1.10). Catalysed by enoyl-[acyl-carrier protein] reductase I: fabI.
21) Dodecanoyl-[acyl-carrier protein] + Malonyl-[acyl-carrier protein] => 3-Oxotetradecanoyl-[acp]. Dodecanoyl-[acyl-carrier protein] + Malonyl-[acyl-carrier protein] <=> 3-Oxotetradecanoyl-[acp] + CO2 + Acyl-carrier protein (R04726, EC 2.3.1.179). Catalysed by 3-oxoacyl-[acyl-carrier-protein] synthase II: fabF.
22) 3-Oxotetradecanoyl-[acp] => (3R)-3-Hydroxytetradecanoyl-[acyl-carrier protein]. (3R)-3-Hydroxytetradecanoyl-[acyl-carrier protein] + NADP+ <=> 3-Oxotetradecanoyl-[acp] + NADPH + H+ (R04566, EC 1.1.1.100). Catalysed by 3-oxoacyl-[acyl-carrier protein] reductase: KFK14_04455, KFK14_04815, KFK14_04830, KFK14_06345, KFK14_08120, KFK14_08155, KFK14_08200, KFK14_08255, KFK14_08885, KFK14_08890, fabG, KFK14_18870.
23) (3R)-3-Hydroxytetradecanoyl-[acyl-carrier protein] => trans-Tetradec-2-enoyl-[acp]. (3R)-3-Hydroxytetradecanoyl-[acyl-carrier protein] <=> trans-Tetradec-2-enoyl-[acp] + H2O (R04568, EC 4.2.1.59). Catalysed by 3-hydroxyacyl-[acyl-carrier-protein] dehydratase: fabZ.
24) trans-Tetradec-2-enoyl-[acp] => Tetradecanoyl-[acp]. Tetradecanoyl-[acp] + NAD+ <=> trans-Tetradec-2-enoyl-[acp] + NADH + H+ (R04966, EC 1.3.1.9). Catalysed by enoyl-[acyl-carrier protein] reductase I: fabI; enoyl-[acyl-carrier protein] reductase II: KFK14_03125. Alternatively: Tetradecanoyl-[acp] + NADP+ <=> trans-Tetradec-2-enoyl-[acp] + NADPH + H+ (R04967, EC 1.3.1.10). Catalysed by enoyl-[acyl-carrier protein] reductase I: fabI.
25) Tetradecanoyl-[acp] + Malonyl-[acyl-carrier protein] => 3-Oxohexadecanoyl-[acp]. Tetradecanoyl-[acp] + Malonyl-[acyl-carrier protein] <=> 3-Oxohexadecanoyl-[acp] + CO2 + Acyl-carrier protein (R04968, EC 2.3.1.179). Catalysed by 3-oxoacyl-[acyl-carrier-protein] synthase II: fabF.
26) 3-Oxohexadecanoyl-[acp] => (3R)-3-Hydroxypalmitoyl-[acyl-carrier protein]. (3R)-3-Hydroxypalmitoyl-[acyl-carrier protein] + NADP+ <=> 3-Oxohexadecanoyl-[acp] + NADPH + H+ (R04543, EC 1.1.1.100). Catalysed by 3-oxoacyl-[acyl-carrier protein] reductase: KFK14_04455, KFK14_04815, KFK14_04830, KFK14_06345, KFK14_08120, KFK14_08155, KFK14_08200, KFK14_08255, KFK14_08885, KFK14_08890, fabG, KFK14_18870.
27) (3R)-3-Hydroxypalmitoyl-[acyl-carrier protein] => trans-Hexadec-2-enoyl-[acp]. (3R)-3-Hydroxypalmitoyl-[acyl-carrier protein] <=> trans-Hexadec-2-enoyl-[acp] + H2O (R04544, EC 4.2.1.59). Catalysed by 3-hydroxyacyl-[acyl-carrier-protein] dehydratase: fabZ.
28) trans-Hexadec-2-enoyl-[acp] => Hexadecanoyl-[acp]. Hexadecanoyl-[acp] + NAD+ <=> trans-Hexadec-2-enoyl-[acp] + NADH + H+ (R04969, EC 1.3.1.9). Catalysed by enoyl-[acyl-carrier protein] reductase I: fabI; enoyl-[acyl-carrier protein] reductase II: KFK14_03125. Alternatively: Hexadecanoyl-[acp] + NADP+ <=> trans-Hexadec-2-enoyl-[acp] + NADPH + H+ (R04970, EC 1.3.1.10). Catalysed by enoyl-[acyl-carrier protein] reductase I: fabI.

beta-Oxidation (module M00087, complete in this genome):
1) Palmitoyl-CoA => trans-Hexadec-2-enoyl-CoA. Palmitoyl-CoA + FAD <=> trans-Hexadec-2-enoyl-CoA + FADH2 (R01279, EC 1.3.8.7). Catalysed by acyl-CoA dehydrogenase: KFK14_03555, KFK14_04565, KFK14_04850, KFK14_05305, KFK14_05390, KFK14_23020.
2) trans-Hexadec-2-enoyl-CoA <=> (S)-3-Hydroxyhexadecanoyl-CoA. (S)-3-Hydroxyhexadecanoyl-CoA <=> trans-Hexadec-2-enoyl-CoA + H2O (R04738, EC 4.2.1.17). Catalysed by enoyl-CoA hydratase: KFK14_05635, KFK14_08350, KFK14_23795; 3-hydroxyacyl-CoA dehydrogenase / enoyl-CoA hydratase / 3-hydroxybutyryl-CoA epimerase: KFK14_16130.
3) (S)-3-Hydroxyhexadecanoyl-CoA <=> 3-Oxopalmitoyl-CoA. (S)-3-Hydroxyhexadecanoyl-CoA + NAD+ <=> 3-Oxopalmitoyl-CoA + NADH + H+ (R04737, EC 1.1.1.35). Catalysed by 3-hydroxyacyl-CoA dehydrogenase / enoyl-CoA hydratase / 3-hydroxybutyryl-CoA epimerase: KFK14_16130.
4) 3-Oxopalmitoyl-CoA <=> Tetradecanoyl-CoA + Acetyl-CoA. Tetradecanoyl-CoA + Acetyl-CoA <=> CoA + 3-Oxopalmitoyl-CoA (R03991, EC 2.3.1.16). Catalysed by acetyl-CoA acyltransferase: KFK14_05630, KFK14_10735.
5) Tetradecanoyl-CoA => trans-Tetradec-2-enoyl-CoA. Tetradecanoyl-CoA + FAD <=> trans-Tetradec-2-enoyl-CoA + FADH2 (R03990, EC 1.3.8.7). Catalysed by acyl-CoA dehydrogenase: KFK14_03555, KFK14_04565, KFK14_04850, KFK14_05305, KFK14_05390, KFK14_23020.
6) trans-Tetradec-2-enoyl-CoA <=> (S)-3-Hydroxytetradecanoyl-CoA. (S)-3-Hydroxytetradecanoyl-CoA <=> trans-Tetradec-2-enoyl-CoA + H2O (R04740, EC 4.2.1.17). Catalysed by enoyl-CoA hydratase: KFK14_05635, KFK14_08350, KFK14_23795; 3-hydroxyacyl-CoA dehydrogenase / enoyl-CoA hydratase / 3-hydroxybutyryl-CoA epimerase: KFK14_16130.
7) (S)-3-Hydroxytetradecanoyl-CoA <=> 3-Oxotetradecanoyl-CoA. (S)-3-Hydroxytetradecanoyl-CoA + NAD+ <=> 3-Oxotetradecanoyl-CoA + NADH (R04739, EC 1.1.1.35). Catalysed by 3-hydroxyacyl-CoA dehydrogenase / enoyl-CoA hydratase / 3-hydroxybutyryl-CoA epimerase: KFK14_16130.
8) 3-Oxotetradecanoyl-CoA <=> Lauroyl-CoA + Acetyl-CoA. Lauroyl-CoA + Acetyl-CoA <=> CoA + 3-Oxotetradecanoyl-CoA (R03858, EC 2.3.1.16). Catalysed by acetyl-CoA acyltransferase: KFK14_05630, KFK14_10735.
9) Lauroyl-CoA => 2-trans-Dodecenoyl-CoA. Lauroyl-CoA + FAD <=> 2-trans-Dodecenoyl-CoA + FADH2 (R03857, EC 1.3.8.7). Catalysed by acyl-CoA dehydrogenase: KFK14_03555, KFK14_04565, KFK14_04850, KFK14_05305, KFK14_05390, KFK14_23020.
10) 2-trans-Dodecenoyl-CoA <=> (S)-3-Hydroxydodecanoyl-CoA. (S)-3-Hydroxydodecanoyl-CoA <=> 2-trans-Dodecenoyl-CoA + H2O (R04170, EC 4.2.1.17). Catalysed by enoyl-CoA hydratase: KFK14_05635, KFK14_08350, KFK14_23795; 3-hydroxyacyl-CoA dehydrogenase / enoyl-CoA hydratase / 3-hydroxybutyryl-CoA epimerase: KFK14_16130.
11) (S)-3-Hydroxydodecanoyl-CoA <=> 3-Oxododecanoyl-CoA. (S)-3-Hydroxydodecanoyl-CoA + NAD+ <=> 3-Oxododecanoyl-CoA + NADH + H+ (R04741, EC 1.1.1.35). Catalysed by 3-hydroxyacyl-CoA dehydrogenase / enoyl-CoA hydratase / 3-hydroxybutyryl-CoA epimerase: KFK14_16130.
12) 3-Oxododecanoyl-CoA <=> Decanoyl-CoA + Acetyl-CoA. Decanoyl-CoA + Acetyl-CoA <=> CoA + 3-Oxododecanoyl-CoA (R04742, EC 2.3.1.16). Catalysed by acetyl-CoA acyltransferase: KFK14_05630, KFK14_10735.
13) Decanoyl-CoA => trans-Dec-2-enoyl-CoA. Decanoyl-CoA + FAD <=> trans-Dec-2-enoyl-CoA + FADH2 (R04754, EC 1.3.8.7). Catalysed by acyl-CoA dehydrogenase: KFK14_03555, KFK14_04565, KFK14_04850, KFK14_05305, KFK14_05390, KFK14_23020.
14) trans-Dec-2-enoyl-CoA <=> (S)-Hydroxydecanoyl-CoA. (S)-Hydroxydecanoyl-CoA <=> trans-Dec-2-enoyl-CoA + H2O (R04744, EC 4.2.1.17). Catalysed by enoyl-CoA hydratase: KFK14_05635, KFK14_08350, KFK14_23795; 3-hydroxyacyl-CoA dehydrogenase / enoyl-CoA hydratase / 3-hydroxybutyryl-CoA epimerase: KFK14_16130.
15) (S)-Hydroxydecanoyl-CoA <=> 3-Oxodecanoyl-CoA. Reaction R04743.
16) 3-Oxodecanoyl-CoA <=> Octanoyl-CoA + Acetyl-CoA. Octanoyl-CoA + Acetyl-CoA <=> CoA + 3-Oxodecanoyl-CoA (R03778, EC 2.3.1.16). Catalysed by acetyl-CoA acyltransferase: KFK14_05630, KFK14_10735.
17) Octanoyl-CoA => trans-Oct-2-enoyl-CoA. Octanoyl-CoA + FAD <=> trans-Oct-2-enoyl-CoA + FADH2 (R03777, EC 1.3.8.7). Catalysed by acyl-CoA dehydrogenase: KFK14_03555, KFK14_04565, KFK14_04850, KFK14_05305, KFK14_05390, KFK14_23020.
18) trans-Oct-2-enoyl-CoA <=> (S)-3-Hydroxyoctanoyl-CoA. (S)-3-Hydroxyoctanoyl-CoA <=> trans-Oct-2-enoyl-CoA + H2O (R04746, EC 4.2.1.17). Catalysed by enoyl-CoA hydratase: KFK14_05635, KFK14_08350, KFK14_23795; 3-hydroxyacyl-CoA dehydrogenase / enoyl-CoA hydratase / 3-hydroxybutyryl-CoA epimerase: KFK14_16130.
19) (S)-3-Hydroxyoctanoyl-CoA <=> 3-Oxooctanoyl-CoA. (S)-3-Hydroxyoctanoyl-CoA + NAD+ <=> 3-Oxooctanoyl-CoA + NADH + H+ (R04745, EC 1.1.1.35). Catalysed by 3-hydroxyacyl-CoA dehydrogenase / enoyl-CoA hydratase / 3-hydroxybutyryl-CoA epimerase: KFK14_16130.
20) 3-Oxooctanoyl-CoA <=> Hexanoyl-CoA + Acetyl-CoA. Hexanoyl-CoA + Acetyl-CoA <=> CoA + 3-Oxooctanoyl-CoA (R04747, EC 2.3.1.16). Catalysed by acetyl-CoA acyltransferase: KFK14_05630, KFK14_10735.
21) Hexanoyl-CoA => trans-Hex-2-enoyl-CoA. Hexanoyl-CoA + FAD <=> trans-Hex-2-enoyl-CoA + FADH2 (R04751, EC 1.3.8.1, 1.3.8.7). Catalysed by butyryl-CoA dehydrogenase: KFK14_08225; acyl-CoA dehydrogenase: KFK14_03555, KFK14_04565, KFK14_04850, KFK14_05305, KFK14_05390, KFK14_23020.
22) trans-Hex-2-enoyl-CoA <=> (S)-Hydroxyhexanoyl-CoA. (S)-Hydroxyhexanoyl-CoA <=> trans-Hex-2-enoyl-CoA + H2O (R04749, EC 4.2.1.17). Catalysed by enoyl-CoA hydratase: KFK14_05635, KFK14_08350, KFK14_23795; 3-hydroxyacyl-CoA dehydrogenase / enoyl-CoA hydratase / 3-hydroxybutyryl-CoA epimerase: KFK14_16130.
23) (S)-Hydroxyhexanoyl-CoA <=> 3-Oxohexanoyl-CoA. (S)-Hydroxyhexanoyl-CoA + NAD+ <=> 3-Oxohexanoyl-CoA + NADH + H+ (R04748, EC 1.1.1.35). Catalysed by 3-hydroxyacyl-CoA dehydrogenase / enoyl-CoA hydratase / 3-hydroxybutyryl-CoA epimerase: KFK14_16130.
24) 3-Oxohexanoyl-CoA <=> Butanoyl-CoA + Acetyl-CoA. Acetyl-CoA + Butanoyl-CoA <=> CoA + 3-Oxohexanoyl-CoA (R01177, EC 2.3.1.16, 2.3.1.9). Catalysed by acetyl-CoA C-acetyltransferase: KFK14_03540, KFK14_04740, KFK14_04795, KFK14_05405, KFK14_05630, KFK14_07610, KFK14_10735, KFK14_11000, KFK14_12290, KFK14_16125, bktB (KFK14_17995), bktB (KFK14_20860), KFK14_21520, KFK14_22190, KFK14_23105, KFK14_23120.
25) Butanoyl-CoA <=> Crotonoyl-CoA. Butanoyl-CoA + FAD <=> FADH2 + Crotonoyl-CoA (R01175, EC 1.3.8.1, 1.3.8.7). Catalysed by butyryl-CoA dehydrogenase: KFK14_08225; acyl-CoA dehydrogenase: KFK14_03555, KFK14_04565, KFK14_04850, KFK14_05305, KFK14_05390, KFK14_23020.
26) Crotonoyl-CoA <=> (S)-3-Hydroxybutanoyl-CoA. (S)-3-Hydroxybutanoyl-CoA <=> Crotonoyl-CoA + H2O (R03026, EC 4.2.1.17). Catalysed by enoyl-CoA hydratase: KFK14_05635, KFK14_08350, KFK14_23795; 3-hydroxyacyl-CoA dehydrogenase / enoyl-CoA hydratase / 3-hydroxybutyryl-CoA epimerase: KFK14_16130.
27) (S)-3-Hydroxybutanoyl-CoA <=> Acetoacetyl-CoA. (S)-3-Hydroxybutanoyl-CoA + NAD+ <=> Acetoacetyl-CoA + NADH + H+ (R01975, EC 1.1.1.35). Catalysed by 3-hydroxyacyl-CoA dehydrogenase / enoyl-CoA hydratase / 3-hydroxybutyryl-CoA epimerase: KFK14_16130.
28) Acetoacetyl-CoA <=> Acetyl-CoA. 2 Acetyl-CoA <=> CoA + Acetoacetyl-CoA (R00238, EC 2.3.1.16, 2.3.1.9). Catalysed by acetyl-CoA C-acetyltransferase: KFK14_03540, KFK14_04740, KFK14_04795, KFK14_05405, KFK14_05630, KFK14_07610, KFK14_10735, KFK14_11000, KFK14_12290, KFK14_16125, bktB, KFK14_21520, KFK14_22190, KFK14_23105, KFK14_23120.

Fatty acid biosynthesis, initiation (module M00082, complete in this genome):
1) Acetyl-CoA => Malonyl-CoA. ATP + Acetyl-CoA + HCO3- <=> ADP + Orthophosphate + Malonyl-CoA (R00742, EC 6.4.1.2). Catalysed by acetyl-CoA carboxylase, biotin carboxylase subunit: accC (KFK14_20085); acetyl-CoA carboxylase carboxyl transferase subunit alpha: KFK14_16225; acetyl-CoA carboxylase carboxyl transferase subunit beta: KFK14_11770; acetyl-CoA carboxylase biotin carboxyl carrier protein: accB (KFK14_20080); acetyl-CoA/propionyl-CoA/long-chain acyl-CoA carboxylase, biotin carboxylase, biotin carboxyl carrier protein: KFK14_05615.
2) Malonyl-CoA => Malonyl-[acyl-carrier protein]. Malonyl-CoA + Acyl-carrier protein <=> CoA + Malonyl-[acyl-carrier protein] (R01626, EC 2.3.1.39). Catalysed by [acyl-carrier-protein] S-malonyltransferase: fabD (KFK14_09015).
3) From the substrate of step 1: Acetyl-CoA => Acetyl-[acyl-carrier protein]. Reaction R01624.
4) Acetyl-[acyl-carrier protein] + Malonyl-[acyl-carrier protein] => Acetoacetyl-[acp]. Reaction R04355 (fabF), as in step 1 of module M00083.
  Alternative to steps 3-4: Acetyl-CoA + Malonyl-[acyl-carrier protein] => Acetoacetyl-[acp]. Acetyl-CoA + Malonyl-[acyl-carrier protein] <=> Acetoacetyl-[acp] + CoA + CO2 (R10707, EC 2.3.1.180). Catalysed by 3-oxoacyl-[acyl-carrier-protein] synthase III: KFK14_18470.

Further reactions:
  Hexadecanoic acid => Palmitoyl-CoA. ATP + Hexadecanoic acid + CoA <=> AMP + Palmitoyl-CoA + Diphosphate (R01280, EC 6.2.1.3). Catalysed by long-chain-fatty-acid---CoA ligase: KFK14_02205, KFK14_05620, KFK14_08295, KFK14_22810, KFK14_23535.
  Hexadecanoyl-[acp] => 3-Oxostearoyl-[acp]. Hexadecanoyl-[acp] + Malonyl-[acyl-carrier protein] <=> 3-Oxostearoyl-[acp] + Acyl-carrier protein + CO2 (R07762, EC 2.3.1.179). Catalysed by 3-oxoacyl-[acyl-carrier-protein] synthase II: fabF.
  3-Oxostearoyl-[acp] => (3R)-3-Hydroxyoctadecanoyl-[acyl-carrier protein]. 3-Oxostearoyl-[acp] + NADPH + H+ <=> (3R)-3-Hydroxyoctadecanoyl-[acyl-carrier protein] + NADP+ (R07763, EC 1.1.1.100). Catalysed by 3-oxoacyl-[acyl-carrier protein] reductase: KFK14_04455, KFK14_04815, KFK14_04830, KFK14_06345, KFK14_08120, KFK14_08155, KFK14_08200, KFK14_08255, KFK14_08885, KFK14_08890, fabG, KFK14_18870.
  (3R)-3-Hydroxyoctadecanoyl-[acyl-carrier protein] => (2E)-Octadecenoyl-[acp]. (3R)-3-Hydroxyoctadecanoyl-[acyl-carrier protein] <=> (2E)-Octadecenoyl-[acp] + H2O (R07764, EC 2.3.1.-, 4.2.1.-). Catalysed by 3-hydroxyacyl-[acyl-carrier-protein] dehydratase: fabZ.
  (2E)-Octadecenoyl-[acp] => Octadecanoyl-[acyl-carrier protein]. (2E)-Octadecenoyl-[acp] + NADH + H+ <=> Octadecanoyl-[acyl-carrier protein] + NAD+ (R07765, EC 1.3.1.9). Catalysed by enoyl-[acyl-carrier protein] reductase I: fabI; enoyl-[acyl-carrier protein] reductase II: KFK14_03125.

Modules complete in this genome:
  beta-Oxidation, acyl-CoA synthesis (M00086)
  Fatty acid biosynthesis, initiation (M00082)
  Fatty acid biosynthesis, elongation (M00083)
  beta-Oxidation (M00087)
